One subsystem of SRR22360819_bin.12 (ParkinsonLab/Chicken_microbiome), a genome-scale metabolic model of an organism or community that the file does not name: 9 reactions and 3 genes.

1. thymidine:phosphate deoxy-alpha-D-ribosyltransferase, EC 2.4.2.2, 2.4.2.4
   Phosphate + Thymidine <=> Thymine + deoxyribose-1-phosphate  (cytosol)
   Genes: k141_2346_23025_24305 or k141_60914_5815_4622

2. Deoxyguanosine:orthophosphate ribosyltransferase, EC 2.4.2.2, 2.4.2.4
   Phosphate + Deoxyguanosine <=> deoxyribose-1-phosphate + Guanine  (cytosol)
   Genes: k141_22412_10390_9653 or k141_2346_23025_24305 or k141_60914_5815_4622

3. deoxyuridine:orthophosphate 2-deoxy-D-ribosyltransferase, EC 2.4.2.2, 2.4.2.4
   Phosphate + Deoxyuridine <=> Uracil + deoxyribose-1-phosphate  (cytosol)
   Genes: k141_22412_10390_9653 or k141_2346_23025_24305 or k141_60914_5815_4622

4. Uridine:phosphate alpha-D-ribosyltransferase, EC 2.4.2.2, 2.4.2.3
   Phosphate + Uridine <=> Uracil + Ribose 1-phosphate  (cytosol)
   Genes: k141_2346_23025_24305 or k141_60914_5815_4622

5. Cytidine:orthophosphate alpha-D-ribosyltransferase, EC 2.4.2.3, 2.4.2.2
   Phosphate + Cytidine <=> Ribose 1-phosphate + Cytosine  (cytosol)
   Genes: k141_2346_23025_24305 or k141_60914_5815_4622

6. Deoxyinosine:orthophosphate ribosyltransferase, EC 2.4.2.2, 2.4.2.4
   Phosphate + Deoxyinosine <=> deoxyribose-1-phosphate + HYXN  (cytosol)
   Genes: k141_22412_10390_9653 or k141_2346_23025_24305 or k141_60914_5815_4622

7. 5-fluorodeoxyuridine:phosphate deoxy-alpha-D-ribosyltransferase, EC 2.4.2.2, 2.4.2.4
   deoxyribose-1-phosphate + 5-FU <=> Phosphate + Floxuridine  (cytosol)
   Genes: k141_2346_23025_24305 or k141_60914_5815_4622

8. Pyrimidine-nucleoside:orthophosphate alpha-D-ribosyltransferase, EC 2.4.2.3, 2.4.2.2
   Phosphate + N-D-Ribosylpyrimidine => H+ + Ribose 1-phosphate + Pyrimidine  (cytosol)
   Genes: k141_2346_23025_24305 or k141_60914_5815_4622

9. 5'-deoxy-5-fluorouridine:phosphate deoxy-alpha-D-ribosyltransferase, EC 2.4.2.2, 2.4.2.4
   Phosphate + Doxifluridine <=> 5-FU + 5-Deoxyribose-1-phosphate  (cytosol)
   Genes: k141_2346_23025_24305 or k141_60914_5815_4622

Subsystem: pyrimidine deoxyribonucleosides degradation